Pyrimidine metabolism - Pseudomonas aeruginosa NCGM 1900
KEGG pathway paeb00240
Organism: Pseudomonas aeruginosa NCGM 1900 (Prokaryotes > Bacteria > other Gammaproteobacteria > Pseudomonas)
The steps and any description are KEGG's general ones. This genome's genes are matched to them by orthology.
Class: Metabolism > Nucleotide metabolism

[Pyrimidine degradation, uracil => beta-alanine, thymine => 3-aminoisobutanoate (module M00046, complete in this genome)]
Step 1: Uracil <=> 5,6-Dihydrouracil. 5,6-Dihydrouracil + NAD+ <=> Uracil + NADH + H+ (R00977, EC 1.3.1.1). Catalysed by dihydropyrimidine dehydrogenase (NAD+) subunit PreT: gltX (NCGM1900_0450); dihydropyrimidine dehydrogenase (NAD+) subunit PreA: pydA (NCGM1900_0449).
Step 2: 5,6-Dihydrouracil <=> 3-Ureidopropionate. 5,6-Dihydrouracil + H2O <=> 3-Ureidopropionate (R02269, EC 3.5.2.2). Catalysed by dihydropyrimidinase: dhT (NCGM1900_0451).
Step 3: 3-Ureidopropionate => beta-Alanine. 3-Ureidopropionate + H2O <=> beta-Alanine + CO2 + Ammonia (R00905, EC 3.5.1.6). Catalysed by beta-ureidopropionase / N-carbamoyl-L-amino-acid hydrolase: amaB (NCGM1900_0454).
Step 4: New starting compound: Thymine <=> (R)-5,6-Dihydrothymine. (R)-5,6-Dihydrothymine + NAD+ <=> Thymine + NADH + H+ (R11026, EC 1.3.1.1). Catalysed by dihydropyrimidine dehydrogenase (NAD+) subunit PreT: gltX; dihydropyrimidine dehydrogenase (NAD+) subunit PreA: pydA.
Step 5: (R)-5,6-Dihydrothymine <=> (R)-3-Ureidoisobutyrate. (R)-5,6-Dihydrothymine + H2O <=> (R)-3-Ureidoisobutyrate (R03055, EC 3.5.2.2). Catalysed by dihydropyrimidinase: dhT.
Step 6: (R)-3-Ureidoisobutyrate => (R)-3-Amino-2-methylpropanoate. (R)-3-Ureidoisobutyrate + H2O <=> (R)-3-Amino-2-methylpropanoate + CO2 + Ammonia (R04666, EC 3.5.1.6). Catalysed by beta-ureidopropionase / N-carbamoyl-L-amino-acid hydrolase: amaB.

[Pyrimidine deoxyribonucleotide biosynthesis, UDP => dTTP (module M00938, complete in this genome)]
Step 1: UDP => dUDP. dUDP + Thioredoxin disulfide + H2O <=> Thioredoxin + UDP (R02018, EC 1.17.4.1). Catalysed by ribonucleoside-diphosphate reductase alpha chain: nrdA (NCGM1900_1438), NCGM1900_6356; ribonucleoside-diphosphate reductase beta chain: nrdB (NCGM1900_1439).
Step 2: dUDP <=> dUTP. ATP + dUDP <=> ADP + dUTP (R02331, EC 2.7.4.6). Catalysed by nucleoside-diphosphate kinase: ndk (NCGM1900_1170).
Step 3: dUTP => dUMP. dUTP + H2O <=> dUMP + Diphosphate (R02100, EC 3.6.1.23). Catalysed by dUTP diphosphatase: dut (NCGM1900_6164).
Step 4: dUMP => dTMP. dUMP + 5,10-Methylenetetrahydrofolate <=> Dihydrofolate + dTMP (R02101, EC 2.1.1.45). Catalysed by thymidylate synthase: thyA (NCGM1900_0345).
Step 5: dTMP => dTDP. ATP + dTMP <=> ADP + dTDP (R02094, EC 2.7.4.9). Catalysed by dTMP kinase: tmk (NCGM1900_3346).
Step 6: dTDP <=> dTTP. ATP + dTDP <=> ADP + dTTP (R02093, EC 2.7.4.6). Catalysed by nucleoside-diphosphate kinase: ndk.

[Pyrimidine ribonucleotide biosynthesis, UMP => UDP/UTP,CDP/CTP (module M00052, complete in this genome)]
Step 1: UMP <=> UDP. ATP + UMP <=> ADP + UDP (R00158, EC 2.7.4.22). Catalysed by uridylate kinase: pyrH (NCGM1900_2622).
Step 2: UDP <=> UTP. ATP + UDP <=> ADP + UTP (R00156, EC 2.7.4.6). Catalysed by nucleoside-diphosphate kinase: ndk.
Step 3: UTP => CTP. ATP + UTP + Ammonia <=> ADP + Orthophosphate + CTP (R00571, EC 6.3.4.2). Catalysed by CTP synthase: pyrG (NCGM1900_2639). Alternatively: ATP + UTP + L-Glutamine + H2O <=> ADP + Orthophosphate + CTP + L-Glutamate (R00573, EC 6.3.4.2). Catalysed by CTP synthase: pyrG.
Step 4: CTP <=> CDP. ATP + CDP <=> ADP + CTP (R00570, EC 2.7.4.6). Catalysed by nucleoside-diphosphate kinase: ndk.

[Deoxyribonucleotide biosynthesis, ADP/GDP/CDP/UDP => dATP/dGTP/dCTP/dUTP (module M00053, complete in this genome)]
Step 1: ADP => dADP. dADP + Thioredoxin disulfide + H2O <=> Thioredoxin + ADP (R02017, EC 1.17.4.1). Catalysed by ribonucleoside-diphosphate reductase alpha chain: nrdA, NCGM1900_6356; ribonucleoside-diphosphate reductase beta chain: nrdB.
Step 2: dADP => dATP. ATP + dADP <=> ADP + dATP (R01137, EC 2.7.4.6). Catalysed by nucleoside-diphosphate kinase: ndk.
Step 3: New starting compound: GDP => dGDP. dGDP + Thioredoxin disulfide + H2O <=> GDP + Thioredoxin (R02019, EC 1.17.4.1). Catalysed by ribonucleoside-diphosphate reductase alpha chain: nrdA, NCGM1900_6356; ribonucleoside-diphosphate reductase beta chain: nrdB.
Step 4: dGDP => dGTP. ATP + dGDP <=> ADP + dGTP (R01857, EC 2.7.4.6). Catalysed by nucleoside-diphosphate kinase: ndk.
Step 5: New starting compound: CDP => dCDP. dCDP + Thioredoxin disulfide + H2O <=> Thioredoxin + CDP (R02024, EC 1.17.4.1). Catalysed by ribonucleoside-diphosphate reductase alpha chain: nrdA, NCGM1900_6356; ribonucleoside-diphosphate reductase beta chain: nrdB.
Step 6: dCDP <=> dCTP. ATP + dCDP <=> ADP + dCTP (R02326, EC 2.7.4.6). Catalysed by nucleoside-diphosphate kinase: ndk.
Step 7: New starting compound: UDP => dUDP. Reaction R02018 (nrdA, NCGM1900_6356, nrdB), as in step 1 of module M00938.
Step 8: dUDP <=> dUTP. Reaction R02331 (ndk), as in step 2 of module M00938.

[De novo pyrimidine biosynthesis, glutamine (+ PRPP) => UMP (module M00051, partly present)]
Step 1: L-Glutamine => Carbamoyl phosphate. 2 ATP + L-Glutamine + HCO3- + H2O <=> 2 ADP + Orthophosphate + L-Glutamate + Carbamoyl phosphate (R00575, EC 6.3.5.5). Catalysed by carbamoyl-phosphate synthase large subunit: carB (NCGM1900_5489); carbamoyl-phosphate synthase small subunit: carA (NCGM1900_5491).
Step 2: Carbamoyl phosphate => N-Carbamoyl-L-aspartate. Carbamoyl phosphate + L-Aspartate <=> Orthophosphate + N-Carbamoyl-L-aspartate (R01397, EC 2.1.3.2). Catalysed by aspartate carbamoyltransferase catalytic subunit: pyrB (NCGM1900_0409).
Step 3: N-Carbamoyl-L-aspartate <=> (S)-Dihydroorotate. (S)-Dihydroorotate + H2O <=> N-Carbamoyl-L-aspartate (R01993, EC 3.5.2.3). Catalysed by dihydroorotase: pyrC (NCGM1900_0408), pyrQ (NCGM1900_6401), pyrC (NCGM1900_2757).
Step 4: (S)-Dihydroorotate <=> Orotate. (S)-Dihydroorotate + Quinone <=> Orotate + Hydroquinone (R01868, EC 1.3.5.2). Catalysed by dihydroorotate dehydrogenase: pyrD (NCGM1900_3251).
Step 5: Orotate + 5-Phospho-alpha-D-ribose 1-diphosphate <=> Orotidine 5'-phosphate. Orotidine 5'-phosphate + Diphosphate <=> Orotate + 5-Phospho-alpha-D-ribose 1-diphosphate (R01870, EC 2.4.2.10). Catalysed by orotate phosphoribosyltransferase: pyrE (NCGM1900_6174).
Step 6: Orotidine 5'-phosphate => UMP. Orotidine 5'-phosphate <=> UMP + CO2 (R00965, EC 4.1.1.23). Catalysed by orotidine-5'-phosphate decarboxylase: pyrF (NCGM1900_3435).

[Further reactions]
Uracil => UMP. UMP + Diphosphate <=> Uracil + 5-Phospho-alpha-D-ribose 1-diphosphate (R00966, EC 2.4.2.9). Catalysed by uracil phosphoribosyltransferase: upp (NCGM1900_5356); pyrimidine operon attenuation protein / uracil phosphoribosyltransferase: pyrR (NCGM1900_0410).
UMP => Uridine. UMP + H2O <=> Uridine + Orthophosphate (R00963, EC 3.1.3.5). Catalysed by 5'/3'-nucleotidase: surE (NCGM1900_2651).
UMP => Uracil. UMP + H2O <=> Uracil + D-Ribose 5-phosphate (R12955, EC 3.2.2.10). Catalysed by pyrimidine/purine-5'-nucleotide nucleosidase: NCGM1900_0845.
Uridine <=> Uracil. Uridine + Orthophosphate <=> Uracil + alpha-D-Ribose 1-phosphate (R01876, EC 2.4.2.2). Catalysed by purine/pyrimidine-nucleoside phosphorylase: yaiE (NCGM1900_5002).
dUMP => dUDP. ATP + dUMP <=> ADP + dUDP (R02098, EC 2.7.4.9). Catalysed by dTMP kinase: tmk.
dUMP => Deoxyuridine. dUMP + H2O <=> Deoxyuridine + Orthophosphate (R02102, EC 3.1.3.5). Catalysed by 5'/3'-nucleotidase: surE.
dTMP => Thymidine. dTMP + H2O <=> Thymidine + Orthophosphate (R01569, EC 3.1.3.5). Catalysed by 5'/3'-nucleotidase: surE.
dTMP => Thymine. dTMP + H2O <=> Thymine + 2-Deoxy-D-ribose 1-phosphate (R12956, EC 3.2.2.10). Catalysed by pyrimidine/purine-5'-nucleotide nucleosidase: NCGM1900_0845.
Thymidine <=> Thymine + 2-Deoxy-D-ribose 1-phosphate. Thymidine + Orthophosphate <=> Thymine + 2-Deoxy-D-ribose 1-phosphate (R01570, EC 2.4.2.2). Catalysed by purine/pyrimidine-nucleoside phosphorylase: yaiE.
dTTP => dTMP. dTTP + H2O <=> dTMP + Diphosphate (R11323, EC 3.6.1.9, 3.6.1.-). Catalysed by nucleoside triphosphate diphosphatase: mazG (NCGM1900_1783); nucleoside triphosphate pyrophosphatase: maf (NCGM1900_2309).
UTP => UMP. UTP + H2O <=> UMP + Diphosphate (R00662, EC 3.6.1.9, 3.6.1.-). Catalysed by nucleoside triphosphate diphosphatase: mazG; nucleoside triphosphate pyrophosphatase: maf; UTP pyrophosphatase: ygjP (NCGM1900_0573).
UTP => dUTP. UTP + Formate <=> dUTP + CO2 + H2O (R11635, EC 1.1.98.6). Catalysed by ribonucleoside-triphosphate reductase (formate): nrdD (NCGM1900_4566).
CTP => CMP. CTP + H2O <=> CMP + Diphosphate (R00515, EC 3.6.1.9, 3.6.1.-). Catalysed by nucleoside triphosphate diphosphatase: mazG; nucleoside triphosphate pyrophosphatase: maf.
CMP => Cytosine. CMP + H2O <=> Cytosine + D-Ribose 5-phosphate (R00510, EC 3.2.2.10). Catalysed by pyrimidine/purine-5'-nucleotide nucleosidase: NCGM1900_0845.
Cytosine => Uracil. Cytosine + H2O <=> Uracil + Ammonia (R00974, EC 3.5.4.1). Catalysed by cytosine/creatinine deaminase: codA (NCGM1900_0446).
Cytosine <=> Cytidine. Cytidine + Orthophosphate <=> Cytosine + alpha-D-Ribose 1-phosphate (R02296, EC 2.4.2.2). Catalysed by purine/pyrimidine-nucleoside phosphorylase: yaiE.
CMP => Cytidine. CMP + H2O <=> Cytidine + Orthophosphate (R00511, EC 3.1.3.5). Catalysed by 5'/3'-nucleotidase: surE.
CMP <=> CDP. ATP + CMP <=> ADP + CDP (R00512, EC 2.7.4.25). Catalysed by CMP/dCMP kinase: cmk (NCGM1900_3140).
dCMP => Deoxycytidine. dCMP + H2O <=> Deoxycytidine + Orthophosphate (R01664, EC 3.1.3.5). Catalysed by 5'/3'-nucleotidase: surE.
dCMP <=> dCDP. ATP + dCMP <=> ADP + dCDP (R01665, EC 2.7.4.25). Catalysed by CMP/dCMP kinase: cmk.
2'-Deoxy-5-hydroxymethylcytidine-5'-diphosphate => 2'-Deoxy-5-hydroxymethylcytidine-5'-triphosphate. 2'-Deoxy-5-hydroxymethylcytidine-5'-diphosphate + ATP <=> 2'-Deoxy-5-hydroxymethylcytidine-5'-triphosphate + ADP (R00139, EC 2.7.4.6). Catalysed by nucleoside-diphosphate kinase: ndk.
dCTP => dUTP. dCTP + H2O <=> dUTP + Ammonia (R02325, EC 3.5.4.13). Catalysed by dCTP deaminase: dcd (NCGM1900_2788).
CTP => dCTP. CTP + Formate <=> dCTP + CO2 + H2O (R11636, EC 1.1.98.6). Catalysed by ribonucleoside-triphosphate reductase (formate): nrdD.
5-Methylcytosine => Thymine. 5-Methylcytosine + H2O <=> Thymine + Ammonia (R01411, EC 3.5.4.1). Catalysed by cytosine/creatinine deaminase: codA.
3'-UMP => Uridine. 3'-UMP + H2O <=> Uridine + Orthophosphate (R01877, EC 3.1.3.6). Catalysed by 5'/3'-nucleotidase: surE.
3'-CMP => Cytidine. 3'-CMP + H2O <=> Cytidine + Orthophosphate (R02370, EC 3.1.3.6). Catalysed by 5'/3'-nucleotidase: surE.

[Compounds on the reference map, across all species]
UDP; DNA; RNA; CMP; CTP; L-Glutamine; UTP; Urea; beta-Alanine; UMP; Uracil; CDP; 5-Phospho-alpha-D-ribose 1-diphosphate; Carbamoyl phosphate; Thymine; Thymidine; 3-Oxopropanoate; dCMP; Orotate; Uridine; (S)-Dihydroorotate; dTDP; dTMP; dUMP; Cytosine; Malonate; 5,6-Dihydrouracil; N-Carbamoyl-L-aspartate; dCTP; dTTP; dUTP; Cytidine; Deoxyuridine; 2-Deoxy-D-ribose 1-phosphate; dCDP; Barbiturate; Deoxycytidine; 3',5'-Cyclic CMP; 3-Hydroxypropanoate; Orotidine 5'-phosphate; Pseudouridine 5'-phosphate; (R)-3-Amino-2-methylpropanoate; dUDP; 3'-UMP; Carbamate; Pseudouridine; Methylmalonate; 2',3'-Cyclic CMP; 2',3'-Cyclic UMP; 5-Methylcytosine; 3-Ureidopropionate; 5-Hydroxymethyldeoxycytidylate; 5-Methylbarbiturate; 3'-CMP; P1,P4-Bis(5'-uridyl) tetraphosphate; 2'-Deoxy-5-hydroxymethylcytidine-5'-diphosphate; 2'-Deoxy-5-hydroxymethylcytidine-5'-triphosphate; 3-Oxo-3-ureidopropanoate; (Z)-3-Ureidoacrylate peracid; (Z)-3-Peroxyaminoacrylate; Aminoacrylate; Ureidoacrylate; 3-Oxo-3-ureidoisobutyrate; (R)-5,6-Dihydrothymine; (R)-3-Ureidoisobutyrate; 3',5'-Cyclic UMP

[Modules complete in this genome]
Pyrimidine degradation, uracil => beta-alanine, thymine => 3-aminoisobutanoate (M00046)
Pyrimidine ribonucleotide biosynthesis, UMP => UDP/UTP,CDP/CTP (M00052)
Deoxyribonucleotide biosynthesis, ADP/GDP/CDP/UDP => dATP/dGTP/dCTP/dUTP (M00053)
Pyrimidine deoxyribonucleotide biosynthesis, UDP => dTTP (M00938)

[Related pathways]
Pentose phosphate pathway; Arginine biosynthesis; Alanine, aspartate and glutamate metabolism; Valine, leucine and isoleucine degradation; beta-Alanine metabolism
